Nicotinate and nicotinamide metabolism in Azobacteroides pseudotrichonymphae genomovar. CFP2
Subsystem of Path2Models BMID000000141233, a genome-scale metabolic model of Azobacteroides pseudotrichonymphae genomovar. CFP2. It holds 15 reactions and 8 genes.
The model assigns no subsystems; reactions are grouped by the KEGG pathway of their KEGG reaction, so a group may be only a fragment of its pathway. Arrows are two-way because the pipeline did not curate directions.

1. L-aspartate:oxygen oxidoreductase (MNXR55085_i), EC 1.4.3.16
   H(+) + hydrogen peroxide + Iminoaspartate <=> dioxygen + L-aspartate(1-)  (intracellular)
   Genes: CFPG_343

2. L-aspartate:NADP+ oxidoreductase (deaminating) (MNXR60407_i), EC 1.4.1.21
   H(+) + H(+) + Iminoaspartate + NADPH <=> L-aspartate(1-) + NADP(+)  (intracellular)
   Genes: CFPG_343

3. L-aspartate:NAD+ oxidoreductase (deaminating) (MNXR55081_i), EC 1.4.1.21
   H(+) + H(+) + NADH(2-) + Iminoaspartate <=> L-aspartate(1-) + NAD(+)  (intracellular)
   Genes: CFPG_343

4. Deamido-NAD+:L-glutamine amido-ligase (AMP-forming) (MNXR33034_i), EC 6.3.1.5, 6.3.5.1
   H2O + ATP + deamido-NAD(2-) + L-glutamine zwitterion <=> H(+) + diphosphate(3-) + AMP + NAD(+) + L-glutamate  (intracellular)
   Genes: CFPG_118

5. ATP:nicotinamide-nucleotide adenylyltransferase (MNXR3827_i), EC 2.7.7.1, 2.7.7.18
   H(+) + ATP + beta-nicotinamide D-ribonucleotide <=> diphosphate(3-) + NAD(+)  (intracellular)
   Genes: CFPG_403

6. ATP:NAD+ 2'-phosphotransferase (MNXR3759_i), EC 2.7.1.23
   H(+) + NADP(+) + ADP <=> ATP + NAD(+)  (intracellular)
   Genes: CFPG_223

7. deamido-NAD+:ammonia ligase (AMP-forming) (MNXR3769_i), EC 6.3.1.5, 6.3.5.1
   H(+) + diphosphate(3-) + AMP + NAD(+) <=> NH4(+) + ATP + deamido-NAD(2-)  (intracellular)
   Genes: CFPG_118

8. ATP:nicotinamide-nucleotide adenylyltransferase (MNXR3836_i), EC 2.7.7.1, 2.7.7.18
   H(+) + nicotinate beta-D-ribonucleotide + ATP <=> diphosphate(3-) + deamido-NAD(2-)  (intracellular)
   Genes: CFPG_403

9. Nicotinate-nucleotide:pyrophosphate phosphoribosyltransferase (carboxylating) (MNXR55770_i), EC 2.4.2.19
   2 H(+) + 5-phosphoribosyl diphosphate + quinolinate(2-) <=> diphosphate(3-) + CO(2) + nicotinate beta-D-ribonucleotide  (intracellular)
   Genes: CFPG_598

10. Nicotinate D-ribonucleotide phosphohydrolase (MNXR3870_i), EC 3.1.3.5
   nicotinate beta-D-ribonucleotide + H2O <=> beta-D-ribosylnicotinate + phosphate  (intracellular)
   Genes: CFPG_614

11. Nicotinate D-ribonucleoside:orthophosphate ribosyltransferase (MNXR3856_i), EC 2.4.2.1
   H(+) + nicotinate + alpha-D-ribose 1-phosphate(2-) <=> beta-D-ribosylnicotinate + phosphate  (intracellular)
   Genes: CFPG_445

12. NADPH:NAD+ oxidoreductase (MNXR3771_i), EC 1.6.1.1, 1.6.1.2
   NADPH + NAD(+) <=> NADH(2-) + NADP(+)  (intracellular)
   Genes: CFPG_223

13. glycerone phosphate:iminosuccinate alkyltransferase (cyclizing) (MNXR55871_i), EC 2.5.1.72
   Iminoaspartate + glycerone phosphate <=> 2 H2O + quinolinate(2-) + phosphate  (intracellular)
   Genes: CFPG_271

14. Nicotinamide ribonucleotide phosphohydrolase (MNXR15016_i), EC 3.1.3.5
   H2O + beta-nicotinamide D-ribonucleotide <=> beta-nicotinamide D-riboside + phosphate  (intracellular)
   Genes: CFPG_614

15. N-Ribosylnicotinamide:orthophosphate ribosyltransferase (MNXR4360_i), EC 2.4.2.1
   H(+) + nicotinamide + alpha-D-ribose 1-phosphate(2-) <=> beta-nicotinamide D-riboside + phosphate  (intracellular)
   Genes: CFPG_445